Path2Models BMID000000142694: Isoquinoline alkaloid biosynthesis
Organism: Synechocystis sp. PCC 6803
3 reactions and 3 genes.
The model assigns no subsystems; reactions are grouped by the KEGG pathway of their KEGG reaction, so a group may be only a fragment of its pathway. Arrows are two-way because the pipeline did not curate directions.

- H2O + dopamine + dioxygen ⇌ 3,4-dihydroxyphenylacetaldehyde + NH4(+) + hydrogen peroxide in the intracellular. 4-(2-Aminoethyl)-1,2-benzenediol:oxygen oxidoreductase(deaminating)(flavin-containing) (EC 1.4.3.21, 1.4.3.4, 1.4.3.6, 1.4.9.2), encoded by MYO_121970.
- H(+) + H2O + dioxygen + L-tyrosine zwitterion ⇌ H(+) + NH4(+) + 3-(4-hydroxyphenyl)pyruvate + hydrogen peroxide in the intracellular. L-Tyrosine:oxygen oxidoreductase (deaminating) (EC 1.4.3.2), encoded by MYO_112970 or MYO_123210.
- 2-oxoglutarate + L-tyrosine zwitterion ⇌ 3-(4-hydroxyphenyl)pyruvate + L-glutamate in the intracellular. L-tyrosine:2-oxoglutarate aminotransferase (EC 2.6.1.1, 2.6.1.5, 2.6.1.57, 2.6.1.9), encoded by MYO_123210 or MYO_112970.